mbry_add_from_modelseeddrf_1 (xinlia/BuildGEM): superpathway of chorismate metabolism
Organism: an organism or community that the file does not name
3 reactions and 3 genes.
The model file names no subsystems; reactions are grouped by the subsystem or pathway that their identifiers have in BiGG, VMH, KEGG or MetaCyc, so a group may be only a fragment of its pathway.

- S-Adenosyl-L-methionine + 2-Octaprenyl-3-methyl-5-hydroxy-6-methoxy-1,4-benzoquinol ⇌ S-Adenosyl-homocysteine + H+ + Ubiquinol-8 in the cytosol. 5-demethylubiquinone-8 methyltransferase (EC 2.1.1.64), encoded by B1812_RS16995.
- S-Adenosyl-L-methionine + 2-Octaprenyl-6-methoxy-1,4-benzoquinol ⇌ S-Adenosyl-homocysteine + H+ + 2-Octaprenyl3-methyl-6-methoxy- 1,4-benzoquinol in the cytosol. 2-Octaprenyl-6-methoxy-benzoquinol methylase (EC 2.1.1.201), encoded by B1812_RS01480.
- H2O + GTP → Formate + H+ + 7,8-Dihydroneopterin 3'-triphosphate in the cytosol. GTP 7,8-8,9-dihydrolase (EC 3.5.4.16), encoded by B1812_RS08305.